Coprococcus_catus_GD7_fna_assembly_RAST_fbamodel_SEED_model (hzauzqy/Exogenous-Nutrients): Riboflavin metabolism
Organism: Pseudocoprococcus catus
9 reactions and 5 genes.
The model file names no subsystems; reactions are grouped by the subsystem or pathway that their identifiers have in BiGG, VMH, KEGG or MetaCyc, so a group may be only a fragment of its pathway.

1. D ribulose 5 phosphate formate lyase L 3 4 dihydroxybutan 2 one 4 phosphate forming (rxn05040_c0), EC 4.1.99.12
   D-Ribulose5-phosphate => H+ + Formate + 3-4-dihydroxy-2-butanone4-phosphate  (cytosol_0)
   Genes: COBRAProtein14

2. 5 amino 6 D ribitylaminouracil butanedionetransferase (rxn03080_c0), EC 2.5.1.78
   3-4-dihydroxy-2-butanone4-phosphate + 4--1-D-Ribitylamino-5-aminouracil => H+ + 2 H2O + Phosphate + 6-7-Dimethyl-8--1-D-ribityllumazine  (cytosol_0)
   Genes: COBRAProtein401

3. 6 7 Dimethyl 8 1 D ribityllumazine 6 7 dimethyl 8 1 D ribityllumazine 2 3 butanediyltransferase (rxn00048_c0), EC 2.5.1.9
   H+ + 2 6-7-Dimethyl-8--1-D-ribityllumazine => Riboflavin + 4--1-D-Ribitylamino-5-aminouracil  (cytosol_0)
   Genes: COBRAProtein613

4. ATP:riboflavin 5'-phosphotransferase (rxn00392_c0), EC 2.7.1.26
   ATP + Riboflavin <=> H+ + ADP + FMN  (cytosol_0)
   Genes: COBRAProtein53

5. ATP:FMN adenylyltransferase (rxn00122_c0), EC 2.7.7.2
   ATP + FMN => PPi + FAD  (cytosol_0)
   Genes: COBRAProtein53

6. GTP 7 8 8 9 dihydrolase diphosphate forming (rxn00300_c0), EC 3.5.4.25
   3 H2O + GTP => PPi + 3 H+ + Formate + 2,5-Diamino-6-(5'-phosphoribosylamino)-4-pyrimidineone  (cytosol_0)
   Genes: COBRAProtein14

7. 2 5 Diamino 6 hydroxy 4 5 phosphoribosylamino pyrimidine 2 aminohydrolase (rxn02475_c0), EC 3.5.4.26
   H+ + H2O + 2,5-Diamino-6-(5'-phosphoribosylamino)-4-pyrimidineone => NH3 + 5-Amino-6--5-phosphoribosylaminouracil  (cytosol_0)
   Genes: COBRAProtein622

8. 5-amino-6-(5-phosphoribitylamino)uracil:NADP+ 1'-oxidoreductase (rxn02474_c0), EC 1.1.1.193
   NADP + 5-Amino-6--5-phosphoribitylaminouracil <=> H+ + NADPH + 5-Amino-6--5-phosphoribosylaminouracil  (cytosol_0)
   Genes: COBRAProtein622

9. 2,5-diamino-6-ribitylamino-4(3H)-pyrimidinone 5'-phosphate deaminase (rxn10506_c0), EC 3.5.4.-
   H+ + H2O + 2,5-diamino-6-ribitylamino-4(3H)-pyrimidinone 5'-phosphate => NH3 + 5-Amino-6--5-phosphoribitylaminouracil  (cytosol_0)
   Genes: COBRAProtein622